EMBL GEMs Phaeobacter gallaeciensis JL2886: Methylglyoxal Metabolism
Organism: Phaeobacter gallaeciensis JL2886
4 reactions and 4 genes.
The model file names no subsystems; reactions are grouped by the subsystem or pathway that their identifiers have in BiGG, VMH, KEGG or MetaCyc, so a group may be only a fragment of its pathway.

reaction | equation | compartment | EC | gene rule | PMID
Methylglyoxal synthase | Dihydroxyacetone phosphate → Methylglyoxal + Phosphate | cytosol | 4.2.3.3 | none (spontaneous) | -
Aldose reductase (methylglyoxal) | H+ + Methylglyoxal + NADPH → Acetol + NADP+ | cytosol | 1.1.1.- | WP_065271097.1 | -
Lactoylglutathione lyase | Reduced glutathione + Methylglyoxal → (R)-S-Lactoylglutathione | cytosol | 4.4.1.5 | WP_065270720.1 | -
Hydroxyacylglutathione hydrolase | H2O + (R)-S-Lactoylglutathione → Reduced glutathione + H+ + D-Lactate | cytosol | 3.1.2.6 | WP_065272415.1 or WP_082995971.1 | -